Cardiolipin Biosynthesis CL(22:5(4Z,7Z,10Z,13Z,16Z)/20:5(5Z,8Z,11Z,14Z,17Z)/16:1(9Z)/18:4(6Z,9Z,12Z,15Z)) (SMP0338190)

Organism: Mus musculus
Category: Metabolite Pathway / Metabolic

Description:
Cardiolipin (CL) is an important component of the inner mitochondrial membrane where it constitutes about 20% of the total lipid composition. It is essential for the optimal function of numerous enzymes that are involved in mitochondrial energy metabolism (Wikipedia). Cardiolipin biosynthesis occurs mainly in the mitochondria, but there also exists an alternative synthesis route for CDP-diacylglycerol that takes place in the endoplasmic reticulum. This second route may supplement this pathway. All membrane-localized enzymes are coloured dark green in the image. First, dihydroxyacetone phosphate (or glycerone phosphate) from glycolysis is used by the cytosolic enzyme glycerol-3-phosphate dehydrogenase [NAD(+)] to synthesize sn-glycerol 3-phosphate. Second, the mitochondrial outer membrane enzyme glycerol-3-phosphate acyltransferase esterifies an acyl-group to the sn-1 position of sn-glycerol 3-phosphate to form 1-acyl-sn-glycerol 3-phosphate (lysophosphatidic acid or LPA). Third, the enzyme 1-acyl-sn-glycerol-3-phosphate acyltransferase converts LPA into phosphatidic acid (PA or 1,2-diacyl-sn-glycerol 3-phosphate) by esterifying an acyl-group to the sn-2 position of the glycerol backbone. PA is then transferred to the inner mitochondrial membrane to continue cardiolipin synthesis. Fourth, magnesium-dependent phosphatidate cytidylyltransferase catalyzes the conversion of PA into CDP-diacylglycerol. Fifth, CDP-diacylglycerol--glycerol-3-phosphate 3-phosphatidyltransferase synthesizes phosphatidylglycerophosphate (PGP). Sixth, phosphatidylglycerophosphatase and protein-tyrosine phosphatase dephosphorylates PGP to form phosphatidylglycerol (PG). Last, cardiolipin synthase catalyzes the synthesis of cardiolipin by transferring a phosphatidyl group from a second CDP-diacylglycerol to PG. It requires a divalent metal cation cofactor.

References:
PMID 3027100, PMID 3755721, PMID 3015943, PMID 1721057, PMID 16682971, PMID 16141072